AGORA2 Bacillus cereus 03BB102: Purine synthesis
Organism: Bacillus cereus 03BB102
11 reactions and 12 genes.

- N6-(1,2-Dicarboxyethyl)-AMP <=> AMP + Fumarate in the cytosol. adenylsuccinate lyase (EC 4.3.2.2), encoded by (AS54_RS02920 or WP_000625683.1) or (WP_000625683.1 or AS54_RS02920).
- (S)-2-[5-Amino-1-(5-phospho-D-ribosyl)imidazole-4-carboxamido]succinate <=> 5-Amino-1-(5-Phospho-D-ribosyl)imidazole-4-carboxamide + Fumarate in the cytosol. adenylosuccinate lyase (EC 4.3.2.2), encoded by (AS54_RS02920 or WP_000625683.1) or (AS54_RS02920 or WP_000625683.1).
- 10-Formyltetrahydrofolate + 5-Amino-1-(5-Phospho-D-ribosyl)imidazole-4-carboxamide <=> 5-Formamido-1-(5-phospho-D-ribosyl)imidazole-4-carboxamide + 5,6,7,8-Tetrahydrofolate in the cytosol. Phosphoribosylaminoimidazolecarboxamide Formyltransferase (EC 2.1.2.3), encoded by 572264.4.296_12.peg.
- Water + IMP <=> 5-Formamido-1-(5-phospho-D-ribosyl)imidazole-4-carboxamide in the cytosol. IMP Cyclohydrolase (EC 2.1.2.3, 3.5.4.10), encoded by 572264.4.296_12.peg.
- L-glutamine + Water + 5-Phospho-alpha-D-ribose 1-diphosphate => L-glutamate + Diphosphate + 5-Phospho-beta-D-ribosylamine in the cytosol. Glutamine Phosphoribosyldiphosphate Amidotransferase (EC 2.4.2.14), encoded by 572264.4.293.peg.
- ATP + Glycine + 5-Phospho-beta-D-ribosylamine => ADP + N1-(5-Phospho-D-ribosyl)glycinamide + proton + hydrogenphosphate in the cytosol. phosphoribosylglycinamide synthetase (EC 6.3.4.13), encoded by 572264.4.297.peg.
- 10-Formyltetrahydrofolate + N1-(5-Phospho-D-ribosyl)glycinamide => N2-Formyl-N1-(5-phospho-D-ribosyl)glycinamide + proton + 5,6,7,8-Tetrahydrofolate in the cytosol. phosphoribosylglycinamide formyltransferase, irreversible (EC 2.1.2.2), encoded by 572264.4.295_3.peg.
- ATP + N2-Formyl-N1-(5-phospho-D-ribosyl)glycinamide + L-glutamine + Water => ADP + 2-(Formamido)-N1-(5-phospho-D-ribosyl)acetamidine + L-glutamate + proton + hydrogenphosphate in the cytosol. Phosphoribosylformylglycinamidine Synthase (EC 6.3.5.3), encoded by 572264.4.290_7.peg or 572264.4.291_6.peg or 572264.4.292_5.peg.
- ATP + 2-(Formamido)-N1-(5-phospho-D-ribosyl)acetamidine => ADP + 5-amino-1-(5-phospho-D-ribosyl)imidazole + 2 proton + hydrogenphosphate in the cytosol. phosphoribosylaminoimidazole synthase (EC 6.3.3.1), encoded by 572264.4.294_8.peg.
- 5-amino-1-(5-phospho-D-ribosyl)imidazole + ATP + Bicarbonate => 5-amino-1-(5-phospho-D-ribosyl)imidazole-4-carboxylate + ADP + proton + hydrogenphosphate in the cytosol. Phosphoribosylaminoimidazole carboxylase (EC 4.1.1.21), encoded by 572264.4.287_9.peg.
- 5-amino-1-(5-phospho-D-ribosyl)imidazole-4-carboxylate + L-aspartate + ATP => (S)-2-[5-Amino-1-(5-phospho-D-ribosyl)imidazole-4-carboxamido]succinate + ADP + proton + hydrogenphosphate in the cytosol. phosphoribosylaminoimidazolesuccinocarboxamide synthase (EC 6.3.2.6), encoded by 572264.4.289_10.peg.